Pathway: Fatty acid biosynthesis - Vibrio vulnificus MO6-24/O
KEGG pathway vvm00061
Organism: Vibrio vulnificus MO6-24/O (Prokaryotes > Bacteria > other Gammaproteobacteria > Vibrio)
Projected from a reference pathway through KEGG orthologs, so not all of it need apply to this organism.
Only part of this genome's gene assignments is listed here.
Class: Metabolism > Lipid metabolism

[Fatty acid biosynthesis, elongation (module M00083, complete in this genome)]
1. Acetyl-[acyl-carrier protein] + Malonyl-[acyl-carrier protein] => Acetoacetyl-[acp]. Acetyl-[acyl-carrier protein] + Malonyl-[acyl-carrier protein] <=> Acetoacetyl-[acp] + CO2 + Acyl-carrier protein (R04355, EC 2.3.1.179, 2.3.1.41). Catalysed by 3-oxoacyl-[acyl-carrier-protein] synthase I: VVMO6_00870, VVMO6_02158; 3-oxoacyl-[acyl-carrier-protein] synthase II: VVMO6_01940, VVMO6_02161.
2. Acetoacetyl-[acp] <=> (3R)-3-Hydroxybutanoyl-[acyl-carrier protein]. (3R)-3-Hydroxybutanoyl-[acyl-carrier protein] + NADP+ <=> Acetoacetyl-[acp] + NADPH + H+ (R04533, EC 1.1.1.100). Catalysed by 3-oxoacyl-[acyl-carrier protein] reductase: VVMO6_01942, VVMO6_02160, VVMO6_03953.
3. (3R)-3-Hydroxybutanoyl-[acyl-carrier protein] <=> But-2-enoyl-[acyl-carrier protein]. (3R)-3-Hydroxybutanoyl-[acyl-carrier protein] <=> But-2-enoyl-[acyl-carrier protein] + H2O (R04428, EC 4.2.1.59). Catalysed by 3-hydroxyacyl-[acyl-carrier protein] dehydratase / trans-2-decenoyl-[acyl-carrier protein] isomerase: VVMO6_01532; 3-hydroxyacyl-[acyl-carrier-protein] dehydratase: VVMO6_00757.
4. But-2-enoyl-[acyl-carrier protein] <=> Butyryl-[acp]. Butyryl-[acp] + NAD+ <=> But-2-enoyl-[acyl-carrier protein] + NADH + H+ (R04429, EC 1.3.1.9). Catalysed by enoyl-[acyl-carrier protein] reductase / trans-2-enoyl-CoA reductase (NAD+): VVMO6_01780, VVMO6_03758.
5. Butyryl-[acp] + Malonyl-[acyl-carrier protein] => 3-Oxohexanoyl-[acp]. Butyryl-[acp] + Malonyl-[acyl-carrier protein] <=> 3-Oxohexanoyl-[acp] + CO2 + Acyl-carrier protein (R04952, EC 2.3.1.179, 2.3.1.41). Catalysed by 3-oxoacyl-[acyl-carrier-protein] synthase I: VVMO6_00870, VVMO6_02158; 3-oxoacyl-[acyl-carrier-protein] synthase II: VVMO6_01940, VVMO6_02161.
6. 3-Oxohexanoyl-[acp] <=> (3R)-3-Hydroxyhexanoyl-[acyl-carrier protein]. (3R)-3-Hydroxyhexanoyl-[acyl-carrier protein] + NADP+ <=> 3-Oxohexanoyl-[acp] + NADPH + H+ (R04953, EC 1.1.1.100). Catalysed by 3-oxoacyl-[acyl-carrier protein] reductase: VVMO6_01942, VVMO6_02160, VVMO6_03953.
7. (3R)-3-Hydroxyhexanoyl-[acyl-carrier protein] <=> trans-Hex-2-enoyl-[acp]. (3R)-3-Hydroxyhexanoyl-[acyl-carrier protein] <=> trans-Hex-2-enoyl-[acp] + H2O (R04954, EC 4.2.1.59). Catalysed by 3-hydroxyacyl-[acyl-carrier protein] dehydratase / trans-2-decenoyl-[acyl-carrier protein] isomerase: VVMO6_01532; 3-hydroxyacyl-[acyl-carrier-protein] dehydratase: VVMO6_00757.
8. trans-Hex-2-enoyl-[acp] <=> Hexanoyl-[acp]. Hexanoyl-[acp] + NAD+ <=> trans-Hex-2-enoyl-[acp] + NADH + H+ (R04955, EC 1.3.1.9). Catalysed by enoyl-[acyl-carrier protein] reductase / trans-2-enoyl-CoA reductase (NAD+): VVMO6_01780, VVMO6_03758.
9. Hexanoyl-[acp] + Malonyl-[acyl-carrier protein] => 3-Oxooctanoyl-[acp]. Hexanoyl-[acp] + Malonyl-[acyl-carrier protein] <=> 3-Oxooctanoyl-[acp] + CO2 + Acyl-carrier protein (R04957, EC 2.3.1.179, 2.3.1.41). Catalysed by 3-oxoacyl-[acyl-carrier-protein] synthase I: VVMO6_00870, VVMO6_02158; 3-oxoacyl-[acyl-carrier-protein] synthase II: VVMO6_01940, VVMO6_02161.
10. 3-Oxooctanoyl-[acp] <=> (3R)-3-Hydroxyoctanoyl-[acyl-carrier protein]. (3R)-3-Hydroxyoctanoyl-[acyl-carrier protein] + NADP+ <=> 3-Oxooctanoyl-[acp] + NADPH + H+ (R04536, EC 1.1.1.100). Catalysed by 3-oxoacyl-[acyl-carrier protein] reductase: VVMO6_01942, VVMO6_02160, VVMO6_03953.
11. (3R)-3-Hydroxyoctanoyl-[acyl-carrier protein] <=> trans-Oct-2-enoyl-[acp]. (3R)-3-Hydroxyoctanoyl-[acyl-carrier protein] <=> trans-Oct-2-enoyl-[acp] + H2O (R04537, EC 4.2.1.59). Catalysed by 3-hydroxyacyl-[acyl-carrier protein] dehydratase / trans-2-decenoyl-[acyl-carrier protein] isomerase: VVMO6_01532; 3-hydroxyacyl-[acyl-carrier-protein] dehydratase: VVMO6_00757.
12. trans-Oct-2-enoyl-[acp] <=> Octanoyl-[acp]. Octanoyl-[acp] + NAD+ <=> trans-Oct-2-enoyl-[acp] + NADH + H+ (R04958, EC 1.3.1.9). Catalysed by enoyl-[acyl-carrier protein] reductase / trans-2-enoyl-CoA reductase (NAD+): VVMO6_01780, VVMO6_03758.
13. Octanoyl-[acp] + Malonyl-[acyl-carrier protein] => 3-Oxodecanoyl-[acp]. Octanoyl-[acp] + Malonyl-[acyl-carrier protein] <=> 3-Oxodecanoyl-[acp] + CO2 + Acyl-carrier protein (R04960, EC 2.3.1.179, 2.3.1.41). Catalysed by 3-oxoacyl-[acyl-carrier-protein] synthase I: VVMO6_00870, VVMO6_02158; 3-oxoacyl-[acyl-carrier-protein] synthase II: VVMO6_01940, VVMO6_02161.
14. 3-Oxodecanoyl-[acp] <=> (3R)-3-Hydroxydecanoyl-[acyl-carrier protein]. (3R)-3-Hydroxydecanoyl-[acyl-carrier protein] + NADP+ <=> 3-Oxodecanoyl-[acp] + NADPH (R04534, EC 1.1.1.100). Catalysed by 3-oxoacyl-[acyl-carrier protein] reductase: VVMO6_01942, VVMO6_02160, VVMO6_03953.
15. (3R)-3-Hydroxydecanoyl-[acyl-carrier protein] <=> trans-Dec-2-enoyl-[acp]. (3R)-3-Hydroxydecanoyl-[acyl-carrier protein] <=> trans-Dec-2-enoyl-[acp] + H2O (R04535, EC 4.2.1.59). Catalysed by 3-hydroxyacyl-[acyl-carrier protein] dehydratase / trans-2-decenoyl-[acyl-carrier protein] isomerase: VVMO6_01532; 3-hydroxyacyl-[acyl-carrier-protein] dehydratase: VVMO6_00757.
16. trans-Dec-2-enoyl-[acp] <=> Decanoyl-[acp]. Decanoyl-[acp] + NAD+ <=> trans-Dec-2-enoyl-[acp] + NADH + H+ (R04961, EC 1.3.1.9). Catalysed by enoyl-[acyl-carrier protein] reductase / trans-2-enoyl-CoA reductase (NAD+): VVMO6_01780, VVMO6_03758.
17. Decanoyl-[acp] + Malonyl-[acyl-carrier protein] => 3-Oxododecanoyl-[acp]. Decanoyl-[acp] + Malonyl-[acyl-carrier protein] <=> 3-Oxododecanoyl-[acp] + CO2 + Acyl-carrier protein (R04963, EC 2.3.1.179, 2.3.1.41). Catalysed by 3-oxoacyl-[acyl-carrier-protein] synthase I: VVMO6_00870, VVMO6_02158; 3-oxoacyl-[acyl-carrier-protein] synthase II: VVMO6_01940, VVMO6_02161.
18. 3-Oxododecanoyl-[acp] <=> (3R)-3-Hydroxydodecanoyl-[acyl-carrier protein]. (3R)-3-Hydroxydodecanoyl-[acyl-carrier protein] + NADP+ <=> 3-Oxododecanoyl-[acp] + NADPH + H+ (R04964, EC 1.1.1.100). Catalysed by 3-oxoacyl-[acyl-carrier protein] reductase: VVMO6_01942, VVMO6_02160, VVMO6_03953.
19. (3R)-3-Hydroxydodecanoyl-[acyl-carrier protein] <=> trans-Dodec-2-enoyl-[acp]. (3R)-3-Hydroxydodecanoyl-[acyl-carrier protein] <=> trans-Dodec-2-enoyl-[acp] + H2O (R04965, EC 4.2.1.59). Catalysed by 3-hydroxyacyl-[acyl-carrier protein] dehydratase / trans-2-decenoyl-[acyl-carrier protein] isomerase: VVMO6_01532; 3-hydroxyacyl-[acyl-carrier-protein] dehydratase: VVMO6_00757.
20. trans-Dodec-2-enoyl-[acp] <=> Dodecanoyl-[acyl-carrier protein]. Dodecanoyl-[acyl-carrier protein] + NAD+ <=> trans-Dodec-2-enoyl-[acp] + NADH + H+ (R04724, EC 1.3.1.9). Catalysed by enoyl-[acyl-carrier protein] reductase / trans-2-enoyl-CoA reductase (NAD+): VVMO6_01780, VVMO6_03758.
21. Dodecanoyl-[acyl-carrier protein] + Malonyl-[acyl-carrier protein] => 3-Oxotetradecanoyl-[acp]. Dodecanoyl-[acyl-carrier protein] + Malonyl-[acyl-carrier protein] <=> 3-Oxotetradecanoyl-[acp] + CO2 + Acyl-carrier protein (R04726, EC 2.3.1.179, 2.3.1.41). Catalysed by 3-oxoacyl-[acyl-carrier-protein] synthase I: VVMO6_00870, VVMO6_02158; 3-oxoacyl-[acyl-carrier-protein] synthase II: VVMO6_01940, VVMO6_02161.
22. 3-Oxotetradecanoyl-[acp] <=> (3R)-3-Hydroxytetradecanoyl-[acyl-carrier protein]. (3R)-3-Hydroxytetradecanoyl-[acyl-carrier protein] + NADP+ <=> 3-Oxotetradecanoyl-[acp] + NADPH + H+ (R04566, EC 1.1.1.100). Catalysed by 3-oxoacyl-[acyl-carrier protein] reductase: VVMO6_01942, VVMO6_02160, VVMO6_03953.
23. (3R)-3-Hydroxytetradecanoyl-[acyl-carrier protein] <=> trans-Tetradec-2-enoyl-[acp]. (3R)-3-Hydroxytetradecanoyl-[acyl-carrier protein] <=> trans-Tetradec-2-enoyl-[acp] + H2O (R04568, EC 4.2.1.59). Catalysed by 3-hydroxyacyl-[acyl-carrier protein] dehydratase / trans-2-decenoyl-[acyl-carrier protein] isomerase: VVMO6_01532; 3-hydroxyacyl-[acyl-carrier-protein] dehydratase: VVMO6_00757.
24. trans-Tetradec-2-enoyl-[acp] <=> Tetradecanoyl-[acp]. Tetradecanoyl-[acp] + NAD+ <=> trans-Tetradec-2-enoyl-[acp] + NADH + H+ (R04966, EC 1.3.1.9). Catalysed by enoyl-[acyl-carrier protein] reductase / trans-2-enoyl-CoA reductase (NAD+): VVMO6_01780, VVMO6_03758.
25. Tetradecanoyl-[acp] + Malonyl-[acyl-carrier protein] => 3-Oxohexadecanoyl-[acp]. Tetradecanoyl-[acp] + Malonyl-[acyl-carrier protein] <=> 3-Oxohexadecanoyl-[acp] + CO2 + Acyl-carrier protein (R04968, EC 2.3.1.179, 2.3.1.41). Catalysed by 3-oxoacyl-[acyl-carrier-protein] synthase I: VVMO6_00870, VVMO6_02158; 3-oxoacyl-[acyl-carrier-protein] synthase II: VVMO6_01940, VVMO6_02161.
26. 3-Oxohexadecanoyl-[acp] <=> (3R)-3-Hydroxypalmitoyl-[acyl-carrier protein]. (3R)-3-Hydroxypalmitoyl-[acyl-carrier protein] + NADP+ <=> 3-Oxohexadecanoyl-[acp] + NADPH + H+ (R04543, EC 1.1.1.100). Catalysed by 3-oxoacyl-[acyl-carrier protein] reductase: VVMO6_01942, VVMO6_02160, VVMO6_03953.
27. (3R)-3-Hydroxypalmitoyl-[acyl-carrier protein] <=> trans-Hexadec-2-enoyl-[acp]. (3R)-3-Hydroxypalmitoyl-[acyl-carrier protein] <=> trans-Hexadec-2-enoyl-[acp] + H2O (R04544, EC 4.2.1.59). Catalysed by 3-hydroxyacyl-[acyl-carrier protein] dehydratase / trans-2-decenoyl-[acyl-carrier protein] isomerase: VVMO6_01532; 3-hydroxyacyl-[acyl-carrier-protein] dehydratase: VVMO6_00757.
28. trans-Hexadec-2-enoyl-[acp] <=> Hexadecanoyl-[acp]. Hexadecanoyl-[acp] + NAD+ <=> trans-Hexadec-2-enoyl-[acp] + NADH + H+ (R04969, EC 1.3.1.9). Catalysed by enoyl-[acyl-carrier protein] reductase / trans-2-enoyl-CoA reductase (NAD+): VVMO6_01780, VVMO6_03758.

[Fatty acid biosynthesis, initiation (module M00082, complete in this genome)]
1. Acetyl-CoA <=> Malonyl-CoA. ATP + Acetyl-CoA + HCO3- <=> ADP + Orthophosphate + Malonyl-CoA (R00742, EC 6.4.1.2). Catalysed by acetyl-CoA carboxylase, biotin carboxylase subunit: VVMO6_00184; acetyl-CoA carboxylase carboxyl transferase subunit alpha: VVMO6_00762; acetyl-CoA carboxylase carboxyl transferase subunit beta: VVMO6_00875, VVMO6_04537; acetyl-CoA carboxylase biotin carboxyl carrier protein: VVMO6_00185.
2. Malonyl-CoA => Malonyl-[acyl-carrier protein]. Malonyl-CoA + Acyl-carrier protein <=> CoA + Malonyl-[acyl-carrier protein] (R01626, EC 2.3.1.39). Catalysed by [acyl-carrier-protein] S-malonyltransferase: VVMO6_01943.
3. From the substrate of step 1: Acetyl-CoA => Acetyl-[acyl-carrier protein]. Reaction R01624.
4. Acetyl-[acyl-carrier protein] + Malonyl-[acyl-carrier protein] => Acetoacetyl-[acp]. Reaction R04355 (VVMO6_00870, VVMO6_02158, VVMO6_01940, VVMO6_02161), as in step 1 of module M00083.
Alternative to steps 3-4: Acetyl-CoA + Malonyl-[acyl-carrier protein] => Acetoacetyl-[acp]. Acetyl-CoA + Malonyl-[acyl-carrier protein] <=> Acetoacetyl-[acp] + CoA + CO2 (R10707, EC 2.3.1.180). Catalysed by 3-oxoacyl-[acyl-carrier-protein] synthase III: VVMO6_00735, VVMO6_01944, VVMO6_03827.

[Further reactions]
Hexadecanoic acid => Palmitoyl-CoA. ATP + Hexadecanoic acid + CoA <=> AMP + Palmitoyl-CoA + Diphosphate (R01280, EC 6.2.1.3). Catalysed by long-chain-fatty-acid---CoA ligase: VVMO6_00636, VVMO6_02173, VVMO6_02644.
Acyl-[acyl-carrier protein] + Malonyl-[acyl-carrier protein] => 3-Oxoacyl-[acyl-carrier protein]. Acyl-[acyl-carrier protein] + Malonyl-[acyl-carrier protein] <=> 3-Oxoacyl-[acyl-carrier protein] + CO2 + Acyl-carrier protein (R02768, EC 2.3.1.179, 2.3.1.41). Catalysed by 3-oxoacyl-[acyl-carrier-protein] synthase I: VVMO6_00870, VVMO6_02158; 3-oxoacyl-[acyl-carrier-protein] synthase II: VVMO6_01940, VVMO6_02161.
3-Oxoacyl-[acyl-carrier protein] <=> (3R)-3-Hydroxyacyl-[acyl-carrier protein]. (3R)-3-Hydroxyacyl-[acyl-carrier protein] + NADP+ <=> 3-Oxoacyl-[acyl-carrier protein] + NADPH + H+ (R02767, EC 1.1.1.100). Catalysed by 3-oxoacyl-[acyl-carrier protein] reductase: VVMO6_01942, VVMO6_02160, VVMO6_03953.
(3R)-3-Hydroxyacyl-[acyl-carrier protein] <=> trans-2,3-Dehydroacyl-[acyl-carrier protein]. (3R)-3-Hydroxyacyl-[acyl-carrier protein] <=> trans-2,3-Dehydroacyl-[acyl-carrier protein] + H2O (R10208, EC 4.2.1.59). Catalysed by 3-hydroxyacyl-[acyl-carrier protein] dehydratase / trans-2-decenoyl-[acyl-carrier protein] isomerase: VVMO6_01532; 3-hydroxyacyl-[acyl-carrier-protein] dehydratase: VVMO6_00757.
trans-2,3-Dehydroacyl-[acyl-carrier protein] <=> Acyl-[acyl-carrier protein]. Acyl-[acyl-carrier protein] + NAD+ <=> trans-2,3-Dehydroacyl-[acyl-carrier protein] + NADH + H+ (R01403, EC 1.3.1.9). Catalysed by enoyl-[acyl-carrier protein] reductase / trans-2-enoyl-CoA reductase (NAD+): VVMO6_01780, VVMO6_03758.
Hexadecanoyl-[acp] + Malonyl-[acyl-carrier protein] => 3-Oxostearoyl-[acp]. Hexadecanoyl-[acp] + Malonyl-[acyl-carrier protein] <=> 3-Oxostearoyl-[acp] + Acyl-carrier protein + CO2 (R07762, EC 2.3.1.179, 2.3.1.41). Catalysed by 3-oxoacyl-[acyl-carrier-protein] synthase I: VVMO6_00870, VVMO6_02158; 3-oxoacyl-[acyl-carrier-protein] synthase II: VVMO6_01940, VVMO6_02161.
3-Oxostearoyl-[acp] <=> (3R)-3-Hydroxyoctadecanoyl-[acyl-carrier protein]. 3-Oxostearoyl-[acp] + NADPH + H+ <=> (3R)-3-Hydroxyoctadecanoyl-[acyl-carrier protein] + NADP+ (R07763, EC 1.1.1.100). Catalysed by 3-oxoacyl-[acyl-carrier protein] reductase: VVMO6_01942, VVMO6_02160, VVMO6_03953.
(3R)-3-Hydroxyoctadecanoyl-[acyl-carrier protein] <=> (2E)-Octadecenoyl-[acp]. (3R)-3-Hydroxyoctadecanoyl-[acyl-carrier protein] <=> (2E)-Octadecenoyl-[acp] + H2O (R07764, EC 2.3.1.-, 4.2.1.-). Catalysed by 3-hydroxyacyl-[acyl-carrier-protein] dehydratase: VVMO6_00757.
trans-Dec-2-enoyl-[acp] <=> cis-Dec-3-enoyl-[acp] (R07639, EC 5.3.3.14). Catalysed by 3-hydroxyacyl-[acyl-carrier protein] dehydratase / trans-2-decenoyl-[acyl-carrier protein] isomerase: VVMO6_01532.
Long-chain fatty acid => Long-chain acyl-CoA. ATP + Long-chain fatty acid + CoA <=> AMP + Diphosphate + Long-chain acyl-CoA (R00390, EC 6.2.1.3). Catalysed by long-chain-fatty-acid---CoA ligase: VVMO6_00636, VVMO6_02173, VVMO6_02644.

[Modules complete in this genome]
beta-Oxidation, acyl-CoA synthesis (M00086)
Fatty acid biosynthesis, initiation (M00082)
Fatty acid biosynthesis, elongation (M00083)
